One subsystem of Lactobacillus reuteri strain 609d (Tjmoutinho/Lactobacillus), a genome-scale metabolic model of Limosilactobacillus reuteri: 8 reactions and 5 genes.
The model file names no subsystems; reactions are grouped by the subsystem or pathway that their identifiers have in BiGG, VMH, KEGG or MetaCyc, so a group may be only a fragment of its pathway.

1. D-ribulose 5-phosphate formate-lyase (L-3,4-dihydroxybutan-2-one 4-phosphate-forming), EC 4.1.99.12
   D-Ribulose5-phosphate => Formate + H+ + 3-4-dihydroxy-2-butanone4-phosphate  (cytosol)
   Genes: 1598_._319_._peg_._136 and 1598_._319_._peg_._136

2. 5-amino-6-(D-ribitylamino)uracil butanedionetransferase, EC 2.5.1.78
   4--1-D-Ribitylamino-5-aminouracil + 3-4-dihydroxy-2-butanone4-phosphate <=> 2 H2O + Phosphate + H+ + 6-7-Dimethyl-8--1-D-ribityllumazine  (cytosol)
   Genes: 1598_._319_._peg_._135

3. 6,7-Dimethyl-8-(1-D-ribityl)lumazine:6,7-dimethyl-8-(1-D-ribityl)lumazine 2,3-butanediyltransferase, EC 2.5.1.9
   H+ + 2 6-7-Dimethyl-8--1-D-ribityllumazine => Riboflavin + 4--1-D-Ribitylamino-5-aminouracil  (cytosol)
   Genes: 1598_._319_._peg_._137

4. ATP:riboflavin 5'-phosphotransferase, EC 2.7.1.26
   ATP + Riboflavin <=> ADP + FMN + H+  (cytosol)
   Genes: 1598_._319_._peg_._2099 and 1598_._319_._peg_._2099

5. ATP:FMN adenylyltransferase, EC 2.7.7.2
   ATP + FMN => PPi + FAD  (cytosol)
   Genes: 1598_._319_._peg_._2099 and 1598_._319_._peg_._2099

6. GTP 7,8-8,9-dihydrolase (diphosphate-forming), EC 3.5.4.25
   3 H2O + GTP => PPi + Formate + 3 H+ + 2,5-Diamino-6-(5'-phosphoribosylamino)-4-pyrimidineone  (cytosol)
   Genes: 1598_._319_._peg_._136

7. 2,5-Diamino-6-hydroxy-4-(5-phosphoribosylamino)-pyrimidine 2-aminohydrolase, EC 3.5.4.26
   H2O + H+ + 2,5-Diamino-6-(5'-phosphoribosylamino)-4-pyrimidineone => NH3 + 5-Amino-6--5-phosphoribosylaminouracil  (cytosol)
   Genes: 1598_._319_._peg_._138 and 1598_._319_._peg_._138

8. 5-amino-6-(5-phosphoribitylamino)uracil:NADP+ 1'-oxidoreductase, EC 1.1.1.193
   NADP + 5-Amino-6--5-phosphoribitylaminouracil <=> NADPH + H+ + 5-Amino-6--5-phosphoribosylaminouracil  (cytosol)
   Genes: 1598_._319_._peg_._138 or 1598_._319_._peg_._138

Genes: 1598_._319_._peg_._136, 1598_._319_._peg_._2099, 1598_._319_._peg_._135, 1598_._319_._peg_._137, 1598_._319_._peg_._138

Subsystem: Riboflavin metabolism